Glycine, serine and threonine metabolism in an organism or community that the file does not name
Subsystem of S24_minglc_871_04-11-2021 (andreas-wagner-uzh/community-assembly-2022), a genome-scale metabolic model of an organism or community that the file does not name. It holds 8 reactions.
The model file names no subsystems; reactions are grouped by the subsystem or pathway that their identifiers have in BiGG, VMH, KEGG or MetaCyc, so a group may be only a fragment of its pathway.

reaction | equation | compartment | EC | gene rule | PMID
L-Homoserine:NAD+ oxidoreductase | NAD + hom-L <-> NADH + H+ + aspsa | cytosol | - | - | -
L-serine ammonia-lyase | L-Serine <-> NH3 + Pyruvate | cytosol | - | - | -
L-Serine:pyruvate aminotransferase | Pyruvate + L-Serine <-> L-Alanine + hpyr | cytosol | - | - | -
L-Serine:glyoxylate aminotransferase | glx + L-Serine <-> Glycine + hpyr | cytosol | - | - | -
Succinyl-CoA:glycine C-succinyl-transferase(decarboxylating) | Glycine + Succinyl-CoA -> CoA + CO2 + 5aop | cytosol | - | - | -
Glycine:2-oxoglutarate aminotransferase | 2-Oxoglutarate + Glycine <-> L-Glutamate + glx | cytosol | - | - | -
D-serine ammonia-lyase | ser-D <-> NH3 + Pyruvate | cytosol | - | - | -
Trimethylaminoacetate:L-homosysteine S-methyltransferase | Homocysteine + glyb -> L-Methionine + Dimethylglycine | cytosol | - | - | -